One subsystem of Carboxydothermus_hydrogenoformans_Z-2901_SEED_model (yw595/SEED), a genome-scale metabolic model of Carboxydothermus hydrogenoformans: 16 reactions and 13 genes.

1. L-Valine:NAD+ oxidoreductase(deaminating), EC 1.4.1.9
   H2O + NAD + L-Valine ⇌ NADH + NH3 + H+ + 3-Methyl-2-oxobutanoate  (cytosol)
   Genes: peg.247

2. 3-Carboxy-3-hydroxy-4-methylpentanoate 3-methyl-2-oxobutanoate-lyase, EC 4.1.3.12
   H2O + Acetyl-CoA + 3-Methyl-2-oxobutanoate → CoA + H+ + 2-Isopropylmalate  (cytosol)
   Genes: (peg.1088) or (peg.1092)

3. 2-Isopropylmalate hydro-lyase, EC 4.2.1.33
   2-Isopropylmalate ⇌ H2O + 2-Isopropylmaleate  (cytosol)
   Genes: (peg.1089 and peg.1090) or (peg.1152 and peg.1153)

4. 3-Isopropylmalate hydro-lyase, EC 4.2.1.33
   3-Isopropylmalate ⇌ H2O + 2-Isopropylmaleate  (cytosol)
   Genes: (peg.1089 and peg.1090) or (peg.1152 and peg.1153)

5. 3-Isopropylmalate:NAD+ oxidoreductase, EC 1.1.1.85
   NAD + 3-Isopropylmalate ⇌ NADH + H+ + 2-isopropyl-3-oxosuccinate  (cytosol)
   Genes: peg.1091

6. L-Isoleucine:NAD+ oxidoreductase(deaminating), EC 1.4.1.9
   H2O + NAD + L-Isoleucine ⇌ NADH + NH3 + H+ + 3MOP  (cytosol)
   Genes: peg.247

7. (R)-2,3-Dihydroxy-3-methylpentanoate:NADP+ oxidoreductase, EC 1.1.1.86
   NADP + 2,3-Dihydroxy-3-methylvalerate ⇌ NADPH + H+ + (R)-3-Hydroxy-3-methyl-2-oxopentanoate  (cytosol)
   Genes: peg.1086

8. (S)-2-Aceto-2-hydroxybutanoate:NADP+ oxidoreductase (isomerizing), EC 1.1.1.86
   2-Aceto-2-hydroxybutanoate ⇌ (R)-3-Hydroxy-3-methyl-2-oxopentanoate  (cytosol)
   Genes: peg.1086

9. 2-Acetolactate methylmutase, EC 5.4.99.3
   ALCTT ⇌ 2-Oxo-3-hydroxyisovalerate  (cytosol)
   Genes: peg.1086

10. (R)-2,3-Dihydroxy-3-methylbutanoate:NADP+ oxidoreductase, EC 1.1.1.86
   NADP + 2,3-Dihydroxy-isovalerate ⇌ NADPH + H+ + 2-Oxo-3-hydroxyisovalerate  (cytosol)
   Genes: peg.1086

11. L-threonine ammonia-lyase, EC 4.3.1.19
   L-Threonine → NH3 + 2-Oxobutyrate  (cytosol)
   Genes: (peg.1010) or (peg.1607)

12. (S)-2-Aceto-2-hydroxybutanoate pyruvate-lyase (carboxylating), EC 2.2.1.6
   2-Oxobutyrate + 2-Hydroxyethyl-ThPP ⇌ TPP + 2-Aceto-2-hydroxybutanoate  (cytosol)
   Genes: peg.1680

13. pyruvate:thiamin diphosphate acetaldehydetransferase, EC 1.2.4.1
   Pyruvate + TPP + H+ → CO2 + 2-Hydroxyethyl-ThPP  (cytosol)
   Genes: peg.1680

14. 2-Acetolactate pyruvate-lyase (carboxylating), EC 2.2.1.6
   TPP + ALCTT ⇌ Pyruvate + 2-Hydroxyethyl-ThPP  (cytosol)
   Genes: peg.1680

15. 2,3-Dihydroxy-3-methylbutanoate hydro-lyase, EC 4.2.1.9
   2,3-Dihydroxy-isovalerate → H2O + 3-Methyl-2-oxobutanoate  (cytosol)
   Genes: peg.1083

16. (R)-2,3-Dihydroxy-3-methylpentanoate hydro-lyase, EC 4.2.1.9
   2,3-Dihydroxy-3-methylvalerate → H2O + 3MOP  (cytosol)
   Genes: peg.1083

Genes: peg.247, peg.1680, peg.1089, peg.1090, peg.1152, peg.1153, peg.1091, peg.1088, peg.1092, peg.1086, peg.1010, peg.1607, peg.1083

Subsystem: Branched-Chain Amino Acid Biosynthesis